SRR9274718.asm1 (Gibbons-Lab/2021_microbiome_course_data): Metabolite Repair
Organism: an organism or community that the file does not name
8 reactions and 2 genes.
The model file names no subsystems; reactions are grouped by the subsystem or pathway that their identifiers have in BiGG, VMH, KEGG or MetaCyc, so a group may be only a fragment of its pathway.

1. NADH hydratase
   H2O + NADH -> (R)-NADHX  (cytosol)
   Genes: k141_34_133 (can also be spontaneous)

2. NADHX epimerase
   Adenosine 5'-(3-{5-[(2S)-5-carbamoyl-2-hydroxy-3,4-dihydropyridin-1-yl]-5-deoxy-?-D-ribofuranosyl} dihydrogen diphosphate) <-> (R)-NADHX  (cytosol)
   Genes: k141_44_42

3. NADH hydratase
   H2O + NADH -> Adenosine 5'-(3-{5-[(2S)-5-carbamoyl-2-hydroxy-3,4-dihydropyridin-1-yl]-5-deoxy-?-D-ribofuranosyl} dihydrogen diphosphate)  (cytosol)
   Genes: k141_34_133 (can also be spontaneous)

4. NADHX dehydratase
   ADP + Adenosine 5'-(3-{5-[(2S)-5-carbamoyl-2-hydroxy-3,4-dihydropyridin-1-yl]-5-deoxy-?-D-ribofuranosyl} dihydrogen diphosphate) -> AMP + H+ + NADH + Phosphate  (cytosol)
   Genes: k141_44_42

5. NADPH hydratase
   H2O + NADPH -> (R)-NADPHX  (cytosol)
   Genes: k141_34_133 (can also be spontaneous)

6. NADPHX epimerase
   (R)-NADPHX <-> (S)-NADPHX  (cytosol)
   Genes: k141_44_42

7. NADPHX dehydratase
   ADP + (S)-NADPHX -> AMP + H+ + NADPH + Phosphate  (cytosol)
   Genes: k141_44_42

8. NADPH hydratase
   H2O + NADPH -> (S)-NADPHX  (cytosol)
   Genes: k141_34_133 (can also be spontaneous)